Pyrimidine metabolism in Rhodopseudomonas palustris HaA2
Subsystem of KBase model GCF_000013365.1, a genome-scale metabolic model of Rhodopseudomonas palustris HaA2. It holds 36 reactions and 30 genes.
The model file names no subsystems; reactions are grouped by the subsystem or pathway that their identifiers have in BiGG, VMH, KEGG or MetaCyc, so a group may be only a fragment of its pathway.

- ATP + CMP + H+ ⇌ ADP + CDP in the cytosol. ATP:CMP phosphotransferase (EC 2.7.4.14, 2.7.4.25), encoded by RPB_RS03260. KEGG R00512.
- ATP + CDP ⇌ ADP + CTP in the cytosol. ATP:CDP phosphotransferase (EC 2.7.4.6), encoded by RPB_RS12510. KEGG R00570.
- ATP + NH3 + UTP ⇌ ADP + Phosphate + CTP + 2 H+ in the cytosol. UTP:ammonia ligase(ADP-forming) (EC 6.3.4.2), encoded by RPB_RS14055. KEGG R00571.
- H2O + CTP + H+ → NH3 + UTP in the cytosol. CTP aminohydrolase (EC 3.5.4.13), encoded by RPB_RS04030. KEGG R00568.
- H2O + ATP + L-Glutamine + UTP → ADP + Phosphate + L-Glutamate + CTP + 2 H+ in the cytosol. UTP:L-glutamine amido-ligase (ADP-forming) (EC 6.3.4.2), encoded by RPB_RS14055. KEGG R00573.
- CTP + trdrd → H2O + dCTP + trdox in the cytosol. 2'-Deoxyuridine 5'-triphosphate:oxydized-thioredoxin 2'-oxidoreductase (EC 1.17.4.2), no gene assigned. KEGG R02022.
- ATP + dCDP ⇌ ADP + dCTP in the cytosol. ATP:dCDP phosphotransferase (EC 2.7.4.6), encoded by RPB_RS12510. KEGG R02326.
- H2O + H+ + dCTP → NH3 + dUTP in the cytosol. dCTP aminohydrolase (EC 3.5.4.13), encoded by RPB_RS04030. KEGG R02325.
- ATP + dUDP ⇌ ADP + dUTP in the cytosol. ATP:dUDP phosphotransferase (EC 2.7.4.6), encoded by RPB_RS12510. KEGG R02331.
- H2O + dUTP → PPi + 2 H+ + dUMP in the cytosol. dUTP nucleotidohydrolase (EC 3.6.1.19, 3.6.1.23), encoded by RPB_RS03170. KEGG R02100.
- H2O + dUMP → Phosphate + Deoxyuridine in the cytosol. 2'-Deoxyuridine 5'-monophosphate phosphohydrolase (EC 3.1.3.5), encoded by (RPB_RS22455 and RPB_RS02445) or RPB_RS13795. KEGG R02102.
- 5-10-Methylenetetrahydrofolate + dUMP → dTMP + Dihydrofolate in the cytosol. 5,10-Methylenetetrahydrofolate:dUMP C-methyltransferase (EC 2.1.1.45), encoded by RPB_RS10235. KEGG R02101.
- H2O + dTMP → Phosphate + Thymidine in the cytosol. Thymidylate 5'-phosphohydrolase (EC 3.1.3.35, 3.1.3.5), encoded by RPB_RS22455 and RPB_RS02445. KEGG R01569.
- ATP + H+ + dTMP ⇌ ADP + dTDP in the cytosol. ATP:dTMP phosphotransferase (EC 2.7.4.12, 2.7.4.13, 2.7.4.9), encoded by RPB_RS13505. KEGG R02094.
- ATP + dTDP ⇌ ADP + TTP in the cytosol. ATP:dTDP phosphotransferase (EC 2.7.4.6), encoded by RPB_RS12510. KEGG R02093.
- NADPH + H+ + trdox ⇌ NADP + trdrd in the cytosol. NADPH:oxidized-thioredoxin oxidoreductase (EC 1.6.4.5, 1.8.1.9), encoded by RPB_RS19365 and RPB_RS19925 and RPB_RS07610 and RPB_RS21940. KEGG R02016.
- ATP + UDP ⇌ ADP + UTP in the cytosol. ATP:UDP phosphotransferase (EC 2.7.4.6), encoded by RPB_RS12510. KEGG R00156.
- H2O + 2 H+ + 3-Ureidopropanoate → CO2 + NH3 + beta-Alanine in the cytosol. N-Carbamoyl-beta-alanine amidohydrolase (EC 3.5.1.6), encoded by RPB_RS18280. KEGG R00905.
- ATP + H+ + dCMP ⇌ ADP + dCDP in the cytosol. ATP:dCMP phosphotransferase (EC 2.7.4.14, 2.7.4.25), encoded by RPB_RS03260. KEGG R01665.
- H2O + dCMP → Phosphate + Deoxycytidine in the cytosol. 2'-Deoxycytidine 5'-monophosphate phosphohydrolase (EC 3.1.3.-, 3.1.3.5), encoded by RPB_RS22455 and RPB_RS02445. KEGG R01664.
- H2O + H+ + Deoxycytidine → NH3 + Deoxyuridine in the cytosol. Deoxycytidine aminohydrolase (EC 3.5.4.14, 3.5.4.5), encoded by RPB_RS21510. KEGG R02485.
- H2O + H+ + Cytosine → NH3 + Uracil in the cytosol. Cytosine aminohydrolase (EC 3.5.4.1), encoded by RPB_RS10475. KEGG R00974.
- Uracil + ribose-5-phosphate → H2O + Pseudouridine 5'-phosphate in the cytosol. uracil hydro-lyase (adding D-ribose 5-phosphate;pseudouridine-5'-phosphate-forming) (EC 3.2.-.-, 4.2.1.70), encoded by (RPB_RS03440 and RPB_RS03065) or (RPB_RS02305 and RPB_RS11745 and RPB_RS05915). KEGG R01055.
- PRPP + Orotate → PPi + H+ + Orotidylic acid in the cytosol. Orotidine-5'-phosphate:diphosphate phospho-alpha-D-ribosyl-transferase (EC 2.4.2.10), encoded by RPB_RS04305. KEGG R01870.
- H+ + Orotidylic acid → CO2 + UMP in the cytosol. orotidine-5'-phosphate carboxy-lyase (UMP-forming) (EC 4.1.1.23), encoded by RPB_RS02195. KEGG R00965.
- H2O + UMP → Phosphate + Uridine in the cytosol. Uridine 5'-monophosphate phosphohydrolase (EC 3.1.3.5), encoded by RPB_RS22455 and RPB_RS02445. KEGG R00963.
- ATP + H+ + UMP → ADP + UDP in the cytosol. ATP:UMP phosphotransferase (EC 2.7.4.14, 2.7.4.22, 2.7.4.4), no gene assigned. KEGG R00158.
- H2O + S-Dihydroorotate ⇌ H+ + N-Carbamoyl-L-aspartate in the cytosol. (S)-Dihydroorotate amidohydrolase (EC 3.5.2.3), encoded by RPB_RS05650 and RPB_RS12205. KEGG R01993.
- H2O + CMP → Phosphate + Cytidine in the cytosol. Cytidine-5'-monophosphate phosphohydrolase (EC 3.1.3.5, 3.1.3.91), encoded by RPB_RS22455 and RPB_RS02445. KEGG R00511.
- ITP + Cytidine ⇌ CMP + H+ + IDP in the cytosol. ITP:cytidine 5'-phosphotransferase (EC 2.7.1.48), encoded by RPB_RS03260. KEGG R00962.
- H2O + H+ + Cytidine → NH3 + Uridine in the cytosol. Cytidine aminohydrolase (EC 3.5.4.5), encoded by RPB_RS21510. KEGG R01878.
- H2O + H+ + 5-Methylcytosine → NH3 + Thymine in the cytosol. 5-Methylcytosine aminohydrolase (EC 3.5.4.1), encoded by RPB_RS10475. KEGG R01411.
- H2O + UppppU → UTP + H+ + UMP in the cytosol. P1,P4-bis(5'-uridyl)-tetraphosphate uridylohydrolase (EC 3.6.1.17), encoded by RPB_RS12115. KEGG R00969.
- H2O + 2 ATP + L-Glutamine + H2CO3 → 2 ADP + Phosphate + L-Glutamate + 2 H+ + Carbamoylphosphate in the cytosol. hydrogen-carbonate:L-glutamine amido-ligase (ADP-forming, carbamate-phosphorylating) (EC 6.3.5.5), encoded by RPB_RS07630 and RPB_RS20860. KEGG R00575.
- L-Aspartate + Carbamoylphosphate → Phosphate + H+ + N-Carbamoyl-L-aspartate in the cytosol. Carbamoyl-phosphate:L-aspartate carbamoyltransferase (EC 2.1.3.2), encoded by RPB_RS12210. KEGG R01397.
- H2O + 2 H+ + 3-Ureidoisobutyrate → CO2 + NH3 + 3-Aminoisobutanoate in the cytosol. 3-Ureidoisobutyrate amidohydrolase (EC 3.5.1.6), encoded by RPB_RS18280. KEGG R04666.

Genes: RPB_RS03260, RPB_RS12510, RPB_RS18280, RPB_RS22455, RPB_RS02445, RPB_RS02195, RPB_RS10475, RPB_RS04305, RPB_RS05650, RPB_RS12205, RPB_RS03440, RPB_RS03065, RPB_RS02305, RPB_RS11745, RPB_RS05915, RPB_RS14055, RPB_RS12210, RPB_RS12115, RPB_RS04030, RPB_RS07630, RPB_RS20860, RPB_RS21510, RPB_RS13795, RPB_RS03170, RPB_RS13505, RPB_RS19365, RPB_RS19925, RPB_RS07610, RPB_RS21940, RPB_RS10235